Model Exported from COBRA Toolbox (emilpaulitz/PCM): MetaCyc:S-adenosyl-L-methionine salvage II
Organism: Arabidopsis thaliana
5 reactions and 3 genes.

1. S-adenosyl-L-homocysteine hydrolase, EC 3.13.2.1
   H2O, water + Adenosylhomocysteine + 0.306794 prot_standard → Adenosine + Homocysteine  (chloroplast)
   Note: Evidence and GPR from Uniprot or BRENDA

2. 5-Methyltetrahydropteroyltri-L-glutamate:L-homocysteine S-methyltransferase, EC 2.1.1.14
   5-Methyltetrahydropteroyltri-L-glutamate + Homocysteine + 39.1593 prot_Q9SRV5 → L-Methionine + Tetrahydropteroyltri-L-glutamate  (chloroplast)
   Genes: MS2

3. ATP:L-methionine S-adenosyltransferase, EC 2.5.1.6
   H2O, water + Adenosine 5-triphosphate + L-Methionine + 0.306794 prot_standard → Orthophosphate + Diphosphate, Pyrophosphate + S-Adenosylmethionine  (chloroplast)
   Note: Evidence and GPR from Uniprot or BRENDA

4. 5-Methyltetrahydropteroyltri-L-glutamate:L-homocysteine S-methyltransferase, EC 2.1.1.14
   5-Methyltetrahydropteroyltri-L-glutamate + Homocysteine + 39.0542 prot_O50008 → L-Methionine + Tetrahydropteroyltri-L-glutamate  (chloroplast)
   Genes: ATMS1

5. 5-Methyltetrahydropteroyltri-L-glutamate:L-homocysteine S-methyltransferase, EC 2.1.1.14
   5-Methyltetrahydropteroyltri-L-glutamate + Homocysteine + 41.9417 prot_Q0WNZ5 → L-Methionine + Tetrahydropteroyltri-L-glutamate  (chloroplast)
   Genes: MS3